Pathway: Sulfur cycle - Streptococcus pyogenes MGAS9429 (serotype M12)
KEGG pathway spk01320
Organism: Streptococcus pyogenes MGAS9429 (serotype M12) (Prokaryotes > Bacteria > Bacilli > Streptococcus)
Genes are placed on KEGG's reference pathway by orthology. The organism may not use every step.
Class: Pathway map

[Reactions]
- Hydrogen sulfide => L-Cysteine. O-Acetyl-L-serine + Hydrogen sulfide <=> L-Cysteine + Acetate (R00897, EC 2.5.1.47). Catalysed by cysteine synthase: cysM (MGAS9429_Spy1324).

[Modules complete in this genome]
- Cysteine biosynthesis, serine => cysteine (M00021)
